AGORA2 Escherichia coli KTE33: Pyrimidine synthesis
Organism: Escherichia coli KTE33
23 reactions and 19 genes.

- 2 ATP + L-glutamine + Water + Bicarbonate => 2 ADP + Carbamoyl phosphate + L-glutamate + 2 proton + hydrogenphosphate in the cytosol. Carbamoyl-Phosphate Synthase (Glutamine-Hydrolysing) (EC 6.3.5.5), encoded by 1169351.3.2511_1.peg or 1169351.3.2512_4.peg.
- L-aspartate + Carbamoyl phosphate => N-Carbamoyl-L-aspartate + proton + hydrogenphosphate in the cytosol. aspartate carbamoyltransferase (EC 2.1.3.2), encoded by 1169351.3.3842_5.peg.
- (S)-dihydroorotate + Water <=> N-Carbamoyl-L-aspartate + proton in the cytosol. Dihydroorotase (EC 3.5.2.3), encoded by 1169351.3.146_6.peg.
- ATP + L-glutamine + Water + UTP => ADP + CTP + L-glutamate + 2 proton + hydrogenphosphate in the cytosol. CTP Synthase (Glutamine) (EC 6.3.4.2), encoded by 1169351.3.3017_19.peg.
- (S)-dihydroorotate + Ubiquinone-8 => Orotate + Ubiquinol-8 in the cytosol. dihydoorotic acid dehydrogenase (quinone8) (EC 1.3.5.2), encoded by 1169351.3.59_7.peg.
- Orotate + 5-Phospho-alpha-D-ribose 1-diphosphate => Orotidine 5-phosphate + Diphosphate in the cytosol. Orotidine-5-phosphate pyrophosphate phosphoribosyltransferase (EC 2.4.2.10), encoded by 1169351.3.3708_13.peg.
- proton + Orotidine 5-phosphate => Carbon dioxide + UMP in the cytosol. Orotidine-5-Phosphate Decarboxylase (EC 4.1.1.23), encoded by 1169351.3.813_14.peg.
- (S)-dihydroorotate + Menaquinone 8 => Menaquinol 8 + Orotate in the cytosol. dihydroorotic acid (menaquinone-8) (EC 1.3.5.2), encoded by 1169351.3.59_7.peg.
- ATP + Uridine => ADP + proton + UMP in the cytosol. Uridine Kinase (ATP:Uridine) (EC 2.7.1.213, 2.7.1.48), encoded by WEW_RS15570 or WP_000132077.1.
- Cytidine + dCTP => CMP + dCDP + proton in the cytosol. cytidine kinase (dCTP:Cytidine) (EC 2.7.1.48), encoded by WEW_RS15570.
- Cytidine + dUTP => CMP + dUDP + proton in the cytosol. cytidine kinase (dUTP:Cytidine) (EC 2.7.1.48), encoded by WEW_RS15570.
- Cytidine + dATP => CMP + dADP + proton in the cytosol. cytidine kinase (dATP:Cytidine) (EC 2.7.1.48), encoded by WEW_RS15570.
- Cytidine + dGTP => CMP + dGDP + proton in the cytosol. cytidine kinase (dGTP:Cytidine) (EC 2.7.1.48), encoded by WEW_RS15570.
- Cytidine + dTTP => CMP + dTDP + proton in the cytosol. cytidine kinase (dTTP:Cytidine) (EC 2.7.1.48), encoded by WEW_RS15570.
- GTP + Uridine => GDP + proton + UMP in the cytosol. uridine kinase (GTP:Uridine) (EC 2.7.1.48), encoded by WEW_RS15570 or WP_000132077.1.
- ITP(3-) + Uridine => proton + IDP(3-) + UMP in the cytosol. uridine kinase (ITP:Uridine) (EC 2.7.1.48), encoded by WEW_RS15570 or WP_000132077.1.
- Uridine + UTP => proton + UDP + UMP in the cytosol. uridine kinase (UTP:Uridine) (EC 2.7.1.48), encoded by WEW_RS15570.
- dCTP + Uridine => dCDP + proton + UMP in the cytosol. uridine kinase (dCTP:Uridine) (EC 2.7.1.48), encoded by WEW_RS15570.
- dUTP + Uridine => dUDP + proton + UMP in the cytosol. uridine kinase (dUTP:Uridine) (EC 2.7.1.48), encoded by WEW_RS15570.
- dATP + Uridine => dADP + proton + UMP in the cytosol. uridine kinase (dATP:Uridine) (EC 2.7.1.48), encoded by WEW_RS15570.
- dGTP + Uridine => dGDP + proton + UMP in the cytosol. uridine kinase (dGTP:Uridine) (EC 2.7.1.48), encoded by WEW_RS15570.
- dTTP + Uridine => dTDP + proton + UMP in the cytosol. uridine kinase (dTTP:Uridine) (EC 2.7.1.48), encoded by WEW_RS15570.
- alpha-D-Ribose 5-phosphate + uracil <=> Water + Pseudouridine 5-phosphate in the cytosol. yUMP synthetase (EC 4.2.1.70), encoded by (WEW_RS03705 and WEW_RS14115) or (WEW_RS20005 and (WP_000079112.1 or WEW_RS05285) and WEW_RS16965 and WEW_RS14735 and WEW_RS07265 and WEW_RS20250).

Genes: 1169351.3.3842_5.peg, 1169351.3.2511_1.peg, 1169351.3.2512_4.peg, 1169351.3.3017_19.peg, 1169351.3.59_7.peg, 1169351.3.146_6.peg, 1169351.3.813_14.peg, 1169351.3.3708_13.peg, WEW_RS15570, WP_000132077.1, WEW_RS03705, WEW_RS14115, WEW_RS20005, WP_000079112.1, WEW_RS05285, WEW_RS16965, WEW_RS14735, WEW_RS07265, WEW_RS20250